# beta-Lactam resistance - Chlamydia trachomatis L1/440/LN
KEGG pathway ctll01501
Organism: Chlamydia trachomatis L1/440/LN (Prokaryotes > Bacteria > Chlamydiota > Chlamydia)
Genes are placed on KEGG's reference pathway by orthology. The organism may not use every step.
Class: Human Diseases > Drug resistance: antimicrobial

Interactions and regulation (reference wiring, genes placed by orthology)
- Key: -> activation, -| inhibition, => induced expression, =| repressed expression, --- binding, -+- dissociation, ..> indirect effect, -/- lost interaction, ... state change.
- beta-Lactam antibiotics -| L1440_00277 [ftsI]
- beta-Lactam antibiotics -> L1440_00201 [oppA] group (L1440_00201 [oppA], L1440_00202 [oppB], L1440_00203 [oppC], L1440_00205 [oppD], L1440_00204 [oppF]) (indirect effect)

Genes
- L1440_00201: oligopeptide ABC transporter substrate-binding protein OppA [K15580]
- L1440_00202: oligopeptide transporter permease [K15581]
- L1440_00203: oligopeptide ABC transporter permease OppC [K15582]
- L1440_00205: dipeptide transporter ATP-binding subunit [K15583]
- L1440_00204: oligopeptide transporter ATP-binding component [K10823]
- L1440_00277: peptidoglycan synthase FtsI [K03587; EC 3.4.16.4]
